Phenazine biosynthesis - Mannheimia varigena USDA-ARS-USMARC-1388
KEGG pathway mve00405
Organism: Mannheimia varigena USDA-ARS-USMARC-1388 (Prokaryotes > Bacteria > other Gammaproteobacteria > Mannheimia)
The steps and any description are KEGG's general ones. This genome's genes are matched to them by orthology.
Only part of this genome's gene assignments is listed here.
Class: Metabolism > Biosynthesis of other secondary metabolites

Reactions
(5S,6S)-6-Amino-5-hydroxycyclohexa-1,3-diene-1-carboxylate <=> (1R,6S)-6-Amino-5-oxocyclohex-2-ene-1-carboxylate (R09707, EC 5.3.3.17). Catalysed by trans-2,3-dihydro-3-hydroxyanthranilate isomerase: X875_2690.
Chorismate => Anthranilate. Chorismate + L-Glutamine <=> Anthranilate + Pyruvate + L-Glutamate (R00986, EC 4.1.3.27). Catalysed by anthranilate synthase component I: X875_15650; anthranilate synthase component II: X875_15660.
